Primary amine metabolism in Salmonella enterica subsp enterica serovar Agona str SH11G1113
Subsystem of AGORA2 Salmonella enterica subsp enterica serovar Agona str SH11G1113, a genome-scale metabolic model of Salmonella enterica subsp enterica serovar Agona str SH11G1113, version 2.01. It holds 3 reactions and 3 genes.

1. Octopamine hydro-lyase (deaminating) (OPMNHL)
   p-Hydroxyphenylethanolamine <-> (4-hydroxyphenyl)acetaldehyde + Ammonium  (cytosol)
   Genes: F434_RS26315 or WP_001530644.1

2. NADH:trimethylamine-N-oxide oxidoreductase, irreversible (FTMAORi)
   FAD + H2O + trimethylamine -> FADH2 + H+ + Trimethylamine N-oxide  (cytosol)
   Genes: F434_RS31310

3. NADH:trimethylamine-N-oxide oxidorductase, irreversible (NTMAORi)
   2 H+ + NADH + Trimethylamine N-oxide -> H2O + NAD+ + trimethylamine  (cytosol)
   Genes: F434_RS31310